One subsystem of Phaeodactylum tricornutum CCAP 1055_GCF_000150955.2.seed (wupeng1998/PEAR), a genome-scale metabolic model of Phaeodactylum tricornutum: 9 reactions and 7 genes.
The model file names no subsystems; reactions are grouped by the subsystem or pathway that their identifiers have in BiGG, VMH, KEGG or MetaCyc, so a group may be only a fragment of its pathway.

1. D-ribulose 5-phosphate formate-lyase (L-3,4-dihydroxybutan-2-one 4-phosphate-forming), EC 4.1.99.12
   D-Ribulose5-phosphate -> Formate + H+ + 3-4-dihydroxy-2-butanone4-phosphate  (cytosol)
   Genes: XP_002178168.1 or XP_002178167.1

2. 5-amino-6-(D-ribitylamino)uracil butanedionetransferase, EC 2.5.1.78
   4--1-D-Ribitylamino-5-aminouracil + 3-4-dihydroxy-2-butanone4-phosphate -> 2 H2O + Phosphate + H+ + 6-7-Dimethyl-8--1-D-ribityllumazine  (cytosol)
   Genes: XP_002179359.1

3. 6,7-Dimethyl-8-(1-D-ribityl)lumazine:6,7-dimethyl-8-(1-D-ribityl)lumazine 2,3-butanediyltransferase, EC 2.5.1.9
   H+ + 2 6-7-Dimethyl-8--1-D-ribityllumazine -> Riboflavin + 4--1-D-Ribitylamino-5-aminouracil  (cytosol)
   Genes: XP_002182351.1

4. ATP:riboflavin 5'-phosphotransferase, EC 2.7.1.26
   ATP + Riboflavin -> ADP + FMN + H+  (cytosol)
   Genes: XP_002179799.1

5. ATP:FMN adenylyltransferase, EC 2.7.7.2
   ATP + FMN -> PPi + FAD  (cytosol)
   Genes: XP_002179799.1

6. GTP 7,8-8,9-dihydrolase (diphosphate-forming), EC 3.5.4.25
   3 H2O + GTP -> PPi + Formate + 3 H+ + 2,5-Diamino-6-(5'-phosphoribosylamino)-4-pyrimidineone  (cytosol)
   Genes: XP_002178168.1 or XP_002178167.1

7. 2,5-Diamino-6-hydroxy-4-(5-phosphoribosylamino)-pyrimidine 2-aminohydrolase, EC 3.5.4.26
   H2O + H+ + 2,5-Diamino-6-(5'-phosphoribosylamino)-4-pyrimidineone -> NH3 + 5-Amino-6--5-phosphoribosylaminouracil  (cytosol)
   Genes: XP_002186427.1 or XP_002178676.1

8. 5-amino-6-(5-phosphoribitylamino)uracil:NADP+ 1'-oxidoreductase, EC 1.1.1.193
   NADP + 5-Amino-6--5-phosphoribitylaminouracil <-> NADPH + H+ + 5-Amino-6--5-phosphoribosylaminouracil  (cytosol)
   Genes: XP_002186427.1 or XP_002178676.1

9. 2,5-diamino-6-ribitylamino-4(3H)-pyrimidinone 5'-phosphate deaminase, EC 3.5.4.-
   H2O + H+ + 2,5-diamino-6-ribitylamino-4(3H)-pyrimidinone 5'-phosphate -> NH3 + 5-Amino-6--5-phosphoribitylaminouracil  (cytosol)
   Genes: XP_002186427.1 or XP_002178676.1

Subsystem: Riboflavin metabolism